Cardiolipin Biosynthesis CL(a-13:0/i-21:0/a-17:0/a-13:0) (SMP0048210, PW049116)

Organism: Homo sapiens
Category: Disease

Summary
Cardiolipin (CL) is an important component of the inner mitochondrial membrane where it constitutes about 20% of the total lipid composition. It is essential for the optimal function of numerous enzymes that are involved in mitochondrial energy metabolism. (Wikipedia) Cardiolipin biosynthesis occurs mainly in the mitochondria, but there also exists an alternative synthesis route for CDP-diacylglycerol that takes place in the endoplasmic reticulum. This second route may supplement this pathway. All membrane-localized enzymes are coloured dark green in the image. First, dihydroxyacetone phosphate (or glycerone phosphate) from glycolysis is used by the cytosolic enzyme glycerol-3-phosphate dehydrogenase [NAD(+)] to synthesize sn-glycerol 3-phosphate. Second, the mitochondrial outer membrane enzyme glycerol-3-phosphate acyltransferase esterifies an acyl-group to the sn-1 position of sn-glycerol 3-phosphate to form 1-acyl-sn-glycerol 3-phosphate (lysophosphatidic acid or LPA). Third, the enzyme 1-acyl-sn-glycerol-3-phosphate acyltransferase converts LPA into phosphatidic acid (PA or 1,2-diacyl-sn-glycerol 3-phosphate) by esterifying an acyl-group to the sn-2 position of the glycerol backbone. PA is then transferred to the inner mitochondrial membrane to continue cardiolipin synthesis. Fourth, magnesium-dependent phosphatidate cytidylyltransferase catalyzes the conversion of PA into CDP-diacylglycerol. Fifth, CDP-diacylglycerol--glycerol-3-phosphate 3-phosphatidyltransferase synthesizes phosphatidylglycerophosphate (PGP). Sixth, phosphatidylglycerophosphatase and protein-tyrosine phosphatase dephosphorylates PGP to form phosphatidylglycerol (PG). Last, cardiolipin synthase catalyzes the synthesis of cardiolipin by transferring a phosphatidyl group from a second CDP-diacylglycerol to PG. It requires a divalent metal cation cofactor. Newly synthesized cardiolipins undergo remodeling, a process carried out by the enzyme tafazzin. A mutated tafazzin gene disrupts this post-synthetic remodeling and causes Barth syndrome (BTHS), an X-linked human disease (PMID: 16973164). BTHS patients seem to lack acyl specificity and consequently, many potential cardiolipin species can exist (PMID: 16226238).

Steps
1. NADH + Dihydroxyacetone phosphate + Hydrogen Ion => NAD + Glycerol 3-phosphate; enzyme: Glycerol-3-phosphate dehydrogenase [NAD(+)], cytoplasmic (GPD1)
2. Anteisotridecanoyl-CoA + Glycerol 3-phosphate => Coenzyme A + LPA(a-13:0/0:0); enzyme: Glycerol-3-phosphate acyltransferase 1, mitochondrial (GPAM)
3. Isoheneicosanoyl-CoA + LPA(a-13:0/0:0) => Coenzyme A + PA(a-13:0/i-21:0); enzyme: 1-acyl-sn-glycerol-3-phosphate acyltransferase epsilon (AGPAT5)
4. Cytidine triphosphate + PA(a-13:0/i-21:0) => CDP-DG(a-13:0/i-21:0) + Pyrophosphate; enzyme: Phosphatidate cytidylyltransferase 2 (CDS2); EC 2.7.7.41
5. CDP-DG(a-13:0/i-21:0) + Glycerol 3-phosphate => Cytidine monophosphate + PGP(a-13:0/i-21:0); enzyme: CDP-diacylglycerol--glycerol-3-phosphate 3-phosphatidyltransferase, mitochondrial (PGS1); EC 2.7.8.5
6. PGP(a-13:0/i-21:0) + Water => PG(a-13:0/i-21:0) + Phosphate; enzyme: Phosphatidylglycerophosphatase and protein-tyrosine phosphatase 1 (PTPMT1)
7. PG(a-13:0/i-21:0) + CDP-DG(a-17:0/a-13:0) => Cytidine monophosphate + CL(a-13:0/i-21:0/a-17:0/a-13:0); enzyme: Cardiolipin synthase (CRLS1)

Linked pathways
Glycolysis via Dihydroxyacetone phosphate

Proteins
Phosphatidate cytidylyltransferase 2 (CDS2, O95674); Cardiolipin synthase (CRLS1, Q9UJA2); CDP-diacylglycerol--glycerol-3-phosphate 3-phosphatidyltransferase, mitochondrial (PGS1, Q32NB8); Glycerol-3-phosphate acyltransferase 1, mitochondrial (GPAM, Q9HCL2); Glycerol-3-phosphate dehydrogenase [NAD(+)], cytoplasmic (GPD1, P21695); Phosphatidylglycerophosphatase and protein-tyrosine phosphatase 1 (PTPMT1, Q8WUK0); 1-acyl-sn-glycerol-3-phosphate acyltransferase epsilon (AGPAT5, Q9NUQ2)

Metabolites
Anteisotridecanoyl-CoA; CDP-DG(a-13:0/i-21:0); CDP-DG(a-17:0/a-13:0); CL(a-13:0/i-21:0/a-17:0/a-13:0); Coenzyme A; Cytidine monophosphate; Cytidine triphosphate; Dihydroxyacetone phosphate; Glycerol 3-phosphate; Hydrogen Ion; Isoheneicosanoyl-CoA; LPA(a-13:0/0:0); NAD; NADH; PA(a-13:0/i-21:0); PG(a-13:0/i-21:0); PGP(a-13:0/i-21:0); Phosphate; Pyrophosphate; Water

References
PMID 16678169, PMID 21173190, PMID 22409430, PMID 18238778, PMID 16460752, PMID 24549054, PMID 7772607, PMID 14702039, PMID 17974005